One subsystem of bin20.fa_assembly.RAST.mdl (vicru93/Community-scale-metabolic-modelling-in-AD), a genome-scale metabolic model of an organism or community that the file does not name: 12 reactions and 36 genes.
The model file names no subsystems; reactions are grouped by the subsystem or pathway that their identifiers have in BiGG, VMH, KEGG or MetaCyc, so a group may be only a fragment of its pathway.

1. Carbon-dioxide:ammonia ligase (ADP-forming,carbamate-phosphorylating), EC 6.3.4.16
   H2O + 2 ATP + CO2 + NH3 -> 2 ADP + Phosphate + 3 H+ + Carbamoylphosphate  (cytosol)
   Genes: bin20.fa_assembly.RAST.CDS.2269 and bin20.fa_assembly.RAST.CDS.2269_mRNA

2. L-Alanine:NAD+ oxidoreductase (deaminating), EC 1.4.1.1
   H2O + NAD + L-Alanine <-> NADH + NH3 + Pyruvate + H+  (cytosol)
   Genes: bin20.fa_assembly.RAST.CDS.536 and bin20.fa_assembly.RAST.CDS.536_mRNA

3. L-Citrulline:L-aspartate ligase (AMP-forming), EC 6.3.4.5
   ATP + L-Aspartate + Citrulline -> PPi + AMP + 2 H+ + L-Argininosuccinate  (cytosol)
   Genes: bin20.fa_assembly.RAST.CDS.2407 and bin20.fa_assembly.RAST.CDS.2407_mRNA

4. 2-(Nomega-L-arginino)succinate arginine-lyase (fumarate-forming), EC 4.3.2.1
   L-Argininosuccinate -> L-Arginine + Fumarate  (cytosol)

5. (S)-1-pyrroline-5-carboxylate:NADP+ oxidoreductase, EC 1.5.1.12
   2 H2O + NADP + 1-Pyrroline-5-carboxylate <-> NADPH + L-Glutamate + H+  (cytosol)
   Genes: bin20.fa_assembly.RAST.CDS.668

6. L-glutamine:D-fructose-6-phosphate isomerase (deaminating), EC 2.6.1.16
   L-Glutamine + D-fructose-6-phosphate <-> L-Glutamate + D-Glucosamine phosphate  (cytosol)
   Genes: bin20.fa_assembly.RAST.CDS.1711_mRNA and bin20.fa_assembly.RAST.CDS.1711 and bin20.fa_assembly.RAST.CDS.1186_mRNA and bin20.fa_assembly.RAST.CDS.1186

7. L-Glutamate:NAD+ oxidoreductase (deaminating), EC 1.4.1.3, 1.4.1.2, 1.4.1.4
   H2O + NAD + L-Glutamate <-> NADH + NH3 + 2-Oxoglutarate + H+  (cytosol)
   Genes: bin20.fa_assembly.RAST.CDS.688

8. L-Glutamate:NADP+ oxidoreductase (deaminating), EC 1.4.1.3, 1.4.1.4
   H2O + NADP + L-Glutamate <-> NADPH + NH3 + 2-Oxoglutarate + H+  (cytosol)
   Genes: bin20.fa_assembly.RAST.CDS.688

9. L-Aspartate:2-oxoglutarate aminotransferase, EC 2.6.1.1
   2-Oxoglutarate + L-Aspartate <-> L-Glutamate + Oxaloacetate  (cytosol)
   Genes: bin20.fa_assembly.RAST.CDS.550 and bin20.fa_assembly.RAST.CDS.605 and bin20.fa_assembly.RAST.CDS.140 and bin20.fa_assembly.RAST.CDS.73_mRNA and bin20.fa_assembly.RAST.CDS.1030_mRNA and bin20.fa_assembly.RAST.CDS.140_mRNA and bin20.fa_assembly.RAST.CDS.2382_mRNA and bin20.fa_assembly.RAST.CDS.73 and bin20.fa_assembly.RAST.CDS.2382 and bin20.fa_assembly.RAST.CDS.1030 and bin20.fa_assembly.RAST.CDS.1742_mRNA and bin20.fa_assembly.RAST.CDS.1021 and bin20.fa_assembly.RAST.CDS.1742 and bin20.fa_assembly.RAST.CDS.550_mRNA

10. L-Glutamate:ammonia ligase (ADP-forming), EC 6.3.1.2
   ATP + NH3 + L-Glutamate -> ADP + Phosphate + L-Glutamine + H+  (cytosol)
   Genes: bin20.fa_assembly.RAST.CDS.2337_mRNA and bin20.fa_assembly.RAST.CDS.1333_mRNA and bin20.fa_assembly.RAST.CDS.2337 and bin20.fa_assembly.RAST.CDS.1333

11. L-aspartate:L-glutamine amido-ligase (AMP-forming), EC 6.3.5.4
   H2O + ATP + L-Aspartate + L-Glutamine -> PPi + AMP + L-Glutamate + 2 H+ + L-Asparagine  (cytosol)
   Genes: bin20.fa_assembly.RAST.CDS.2013 and bin20.fa_assembly.RAST.CDS.2013_mRNA

12. L-Glutamine amidohydrolase, EC 3.5.1.2, 6.3.5.4, 3.5.1.38, 6.3.5.5
   H2O + L-Glutamine -> NH3 + L-Glutamate  (cytosol)
   Genes: bin20.fa_assembly.RAST.CDS.2370 and bin20.fa_assembly.RAST.CDS.942_mRNA and bin20.fa_assembly.RAST.CDS.1465 and bin20.fa_assembly.RAST.CDS.942

Subsystem: Alanine, aspartate and glutamate metabolism